# Cardiolipin Biosynthesis CL(20:2(11Z,14Z)/22:5(7Z,10Z,13Z,16Z,19Z)/20:2(11Z,14Z)/18:1(9Z)) (SMP0254734)

Organism: Homo sapiens
Category: Metabolite Pathway / Metabolic

## Summary
Cardiolipin (CL) is an important component of the inner mitochondrial membrane where it constitutes about 20% of the total lipid composition. It is essential for the optimal function of numerous enzymes that are involved in mitochondrial energy metabolism (Wikipedia). Cardiolipin biosynthesis occurs mainly in the mitochondria, but there also exists an alternative synthesis route for CDP-diacylglycerol that takes place in the endoplasmic reticulum. This second route may supplement this pathway. All membrane-localized enzymes are coloured dark green in the image. First, dihydroxyacetone phosphate (or glycerone phosphate) from glycolysis is used by the cytosolic enzyme glycerol-3-phosphate dehydrogenase [NAD(+)] to synthesize sn-glycerol 3-phosphate. Second, the mitochondrial outer membrane enzyme glycerol-3-phosphate acyltransferase esterifies an acyl-group to the sn-1 position of sn-glycerol 3-phosphate to form 1-acyl-sn-glycerol 3-phosphate (lysophosphatidic acid or LPA). Third, the enzyme 1-acyl-sn-glycerol-3-phosphate acyltransferase converts LPA into phosphatidic acid (PA or 1,2-diacyl-sn-glycerol 3-phosphate) by esterifying an acyl-group to the sn-2 position of the glycerol backbone. PA is then transferred to the inner mitochondrial membrane to continue cardiolipin synthesis. Fourth, magnesium-dependent phosphatidate cytidylyltransferase catalyzes the conversion of PA into CDP-diacylglycerol. Fifth, CDP-diacylglycerol--glycerol-3-phosphate 3-phosphatidyltransferase synthesizes phosphatidylglycerophosphate (PGP). Sixth, phosphatidylglycerophosphatase and protein-tyrosine phosphatase dephosphorylates PGP to form phosphatidylglycerol (PG). Last, cardiolipin synthase catalyzes the synthesis of cardiolipin by transferring a phosphatidyl group from a second CDP-diacylglycerol to PG. It requires a divalent metal cation cofactor.

## Proteins
Glycerol-3-phosphate dehydrogenase [NAD(+)], cytoplasmic (GPD1, P21695); 1-Acyl-sn-glycerol-3-phosphate acyltransferase epsilon (AGPAT5, Q9NUQ2); Phosphatidate cytidylyltransferase 2 (CDS2, O95674); CDP-diacylglycerol--glycerol-3-phosphate 3-phosphatidyltransferase, mitochondrial (PGS1, Q32NB8); Phosphatidylglycerophosphatase and protein-tyrosine phosphatase 1 (PTPMT1, Q8WUK0); Cardiolipin synthase (CRLS1, Q9UJA2); Glycerol-3-phosphate acyltransferase

## Genes in the diagram
GPAM

## Metabolites
Clupanodonoyl-CoA; Coenzyme A; Cytidine monophosphate; Cytidine triphosphate; Dihydroxyacetone phosphate; Eicosadienoyl-CoA; Glycerol 3-phosphate; Hydrogen Ion; LysoPA(20:2(11Z,14Z)/0:0); NAD; NADH; PA(20:2(11Z,14Z)/22:5(7Z,10Z,13Z,16Z,19Z)); PG(16:0/16:0); Phosphate; Pyrophosphate; Water

## Reactions among these elements
1. Dihydroxyacetone phosphate + NADH => Glycerol 3-phosphate + NAD; catalyst: Glycerol-3-phosphate dehydrogenase [NAD(+)], cytoplasmic (GPD1)
2. Eicosadienoyl-CoA + Glycerol 3-phosphate => Coenzyme A + LysoPA(20:2(11Z,14Z)/0:0); catalyst: Glycerol-3-phosphate acyltransferase (GPAM)
3. LysoPA(20:2(11Z,14Z)/0:0) + Clupanodonoyl-CoA => Coenzyme A + PA(20:2(11Z,14Z)/22:5(7Z,10Z,13Z,16Z,19Z)); catalyst: 1-Acyl-sn-glycerol-3-phosphate acyltransferase epsilon

## References
PMID 16678169, PMID 21173190, PMID 22409430, PMID 18238778, PMID 16460752, PMID 24549054, PMID 7772607, PMID 14702039, PMID 17974005